glcAnaerobicNH4_2 (SBRG/MetPath): genome-scale metabolic model of Escherichia coli str. K-12 substr. MG1655
File glcAnaerobicNH4_2.mat in the GitHub repository SBRG/MetPath.

The model has 2581 reactions, 1805 metabolites and 1366 genes. Metabolites by compartment: cytosol 1039, periplasm 442, extracellular space 324.

Subsystems (reactions, genes):
- Transport, Inner Membrane: 332, 248
- Exchange and demand reactions: 323, 0
- Transport, Outer Membrane Porin: 270, 7
- Glycerophospholipid Metabolism: 246, 24
- Cofactor and Prosthetic Group Biosynthesis: 219, 179
- Alternate Carbon Metabolism: 195, 178
- Nucleotide Salvage Pathway: 140, 78
- Cell Envelope Biosynthesis: 134, 53
- Inorganic Ion Transport and Metabolism: 112, 82
- Lipopolysaccharide Biosynthesis / Recycling: 71, 56
- Oxidative Phosphorylation: 52, 99
- Transport, Outer Membrane: 46, 24
- Membrane Lipid Metabolism: 41, 15
- Arginine and Proline Metabolism: 40, 41
- Murein Recycling: 38, 29
- Unassigned: 27, 34
- Purine and Pyrimidine Biosynthesis: 25, 22
- Tyrosine, Tryptophan, and Phenylalanine Metabolism: 23, 24
- tRNA Charging: 22, 24
- Glycolysis/Gluconeogenesis: 22, 33
- Threonine and Lysine Metabolism: 19, 20
- Valine, Leucine, and Isoleucine Metabolism: 16, 15
- Methionine Metabolism: 15, 15
- Murein Biosynthesis: 15, 10
- Citric Acid Cycle: 14, 22
- Glycine and Serine Metabolism: 14, 15
- Nitrogen Metabolism: 13, 16
- Cysteine Metabolism: 13, 25
- Pentose Phosphate Pathway: 12, 15
- Pyruvate Metabolism: 10, 39
- Histidine Metabolism: 10, 9
- Methylglyoxal Metabolism: 9, 8
- Alanine and Aspartate Metabolism: 9, 12
- Folate Metabolism: 9, 10
- Anaplerotic Reactions: 8, 10
- Intracellular demand: 6, 0
- Glutamate Metabolism: 6, 11
- Glyoxylate Metabolism: 4, 4
- Extracellular exchange: 1, 0